Lactobacillus paracasei strain LC-Ikematsu (Tjmoutinho/Lactobacillus): Pantothenate and CoA biosynthesis
Organism: Lacticaseibacillus paracasei
11 reactions and 7 genes.
The model file names no subsystems; reactions are grouped by the subsystem or pathway that their identifiers have in BiGG, VMH, KEGG or MetaCyc, so a group may be only a fragment of its pathway.

1. CoA:apo-[acyl-carrier-protein] pantetheinephosphotransferase, EC 2.7.8.-, 2.7.8.7
   CoA + apo-ACP ⇌ Adenosine 3-5-bisphosphate + ACP  (cytosol)
   Genes: 1597__SBML_DOT5SBML_DOT__peg_._981

2. ATP:pantothenate 4'-phosphotransferase, EC 2.7.1.33
   ATP + PAN ⇌ ADP + H+ + 4-phosphopantothenate  (cytosol)
   Genes: 1597__SBML_DOT5SBML_DOT__peg_._2343 or 1597__SBML_DOT5SBML_DOT__peg_._2343

3. (R)-4'-Phosphopantothenate:L-cysteine ligase, EC 6.3.2.5
   CTP + L-Cysteine + 4-phosphopantothenate → PPi + CMP + 2 H+ + (R)-4'-Phosphopantothenoyl-L-cysteine  (cytosol)
   Genes: 1597__SBML_DOT5SBML_DOT__peg_._242

4. ATP:pantothenate 4'-phosphotransferase, EC 2.7.1.33
   ATP + N-Pantothenoylcysteine ⇌ ADP + H+ + (R)-4'-Phosphopantothenoyl-L-cysteine  (cytosol)
   Genes: 1597__SBML_DOT5SBML_DOT__peg_._2343

5. N-[(R)-4'-Phosphopantothenoyl]-L-cysteine carboxy-lyase, EC 4.1.1.36
   H+ + (R)-4'-Phosphopantothenoyl-L-cysteine → CO2 + Phosphopantetheine  (cytosol)
   Genes: 1597__SBML_DOT5SBML_DOT__peg_._242 and 1597__SBML_DOT5SBML_DOT__peg_._242

6. ATP:pantetheine-4'-phosphate adenylyltransferase, EC 2.7.7.3
   ATP + Phosphopantetheine ⇌ PPi + Dephospho-CoA  (cytosol)
   Genes: 1597__SBML_DOT5SBML_DOT__peg_._1275

7. ATP:dephospho-CoA 3'-phosphotransferase, EC 2.7.1.24
   ATP + Dephospho-CoA → ADP + CoA + H+  (cytosol)
   Genes: 1597__SBML_DOT5SBML_DOT__peg_._323

8. ATP:pantothenate 4'-phosphotransferase, EC 2.7.1.33, 2.7.1.34
   ATP + Pantetheine ⇌ ADP + H+ + Phosphopantetheine  (cytosol)
   Genes: 1597__SBML_DOT5SBML_DOT__peg_._2343

9. (R)-4'-Phosphopantothenate:L-cysteine ligase, EC 6.3.2.5, 6.3.2.51
   ATP + L-Cysteine + 4-phosphopantothenate → PPi + AMP + 2 H+ + (R)-4'-Phosphopantothenoyl-L-cysteine  (cytosol)
   Genes: 1597__SBML_DOT5SBML_DOT__peg_._242

10. (R)-Pantoate:NADP+ 2-oxidoreductase, EC 1.1.1.169
   NADP + Pantoate ⇌ NADPH + H+ + 2-Dehydropantoate  (cytosol)
   Genes: 1597__SBML_DOT5SBML_DOT__peg_._54 or 1597__SBML_DOT5SBML_DOT__peg_._54

11. 5,10-Methylenetetrahydrofolate:3-methyl-2-oxobutanoate hydroxymethyltransferase, EC 2.1.2.11
   H2O + 3-Methyl-2-oxobutanoate + 5-10-Methylenetetrahydrofolate ⇌ Tetrahydrofolate + 2-Dehydropantoate  (cytosol)
   Genes: 1597__SBML_DOT5SBML_DOT__peg_._2960